Transport, Inner Membrane in Prevotella bergensis DSM 17361
Subsystem of EMBL GEMs Prevotella bergensis DSM 17361, a genome-scale metabolic model of Prevotella bergensis DSM 17361. It holds 117 reactions and 28 genes.
The model file names no subsystems; reactions are grouped by the subsystem or pathway that their identifiers have in BiGG, VMH, KEGG or MetaCyc, so a group may be only a fragment of its pathway.

1. 1,2 diacylglycerol transport via flipping (periplasm to cytoplasm, n-C16:1) (12DGR161tipp)
   1,2-Diacyl-sn-glycerol (dihexadec-9-enoyl, n-C16:1) [periplasm] => 1,2-Diacyl-sn-glycerol (dihexadec-9-enoyl, n-C16:1) [cytosol]

2. 1,4-alpha-D-glucan transport via ABC system (periplasm) (14GLUCANabcpp)
   ATP [cytosol] + H2O [cytosol] + 1,4-alpha-D-glucan [periplasm] => 1,4-alpha-D-glucan [cytosol] + ADP [cytosol] + H+ [cytosol] + Phosphate [cytosol]

3. 2-Acyl-sn-glycero-3-phosphatidate (n-C14:0) transporter via facilitated diffusion (periplasm) (2AGPA140tipp)
   2-tetradecanoyl-sn-glycerol 3-phosphate [periplasm] => 2-tetradecanoyl-sn-glycerol 3-phosphate [cytosol]

4. 2-Acyl-sn-glycero-3-phosphoethanolamine (n-C12:0) transporter via facilitated diffusion (periplasm) (2AGPE120tipp)
   2-Acyl-sn-glycero-3-phosphoethanolamine (n-C12:0) [periplasm] => 2-Acyl-sn-glycero-3-phosphoethanolamine (n-C12:0) [cytosol]

5. 2-Acyl-sn-glycero-3-phosphoethanolamine (n-C14:0) transporter via facilitated diffusion (periplasm) (2AGPE140tipp)
   2-Acyl-sn-glycero-3-phosphoethanolamine (n-C14:0) [periplasm] => 2-Acyl-sn-glycero-3-phosphoethanolamine (n-C14:0) [cytosol]

6. 2-Acyl-sn-glycero-3-phosphoethanolamine (n-C18:0) transporter via facilitated diffusion (periplasm) (2AGPE180tipp)
   2-Acyl-sn-glycero-3-phosphoethanolamine (n-C18:0) [periplasm] => 2-Acyl-sn-glycero-3-phosphoethanolamine (n-C18:0) [cytosol]

7. 2-Acyl-sn-glycero-3-phosphoethanolamine (n-C18:1) transporter via facilitated diffusion (periplasm) (2AGPE181tipp)
   2-Acyl-sn-glycero-3-phosphoethanolamine (n-C18:1) [periplasm] => 2-Acyl-sn-glycero-3-phosphoethanolamine (n-C18:1) [cytosol]

8. 2-Acyl-sn-glycero-3-phosphoglycerol (n-C12:0) transporter via facilitated diffusion (periplasm) (2AGPG120tipp)
   2-Acyl-sn-glycero-3-phosphoglycerol (n-C12:0) [periplasm] => 2-Acyl-sn-glycero-3-phosphoglycerol (n-C12:0) [cytosol]

9. 2-Acyl-sn-glycero-3-phosphoglycerol (n-C14:0) transporter via facilitated diffusion (periplasm) (2AGPG140tipp)
   2-Acyl-sn-glycero-3-phosphoglycerol (n-C14:0) [periplasm] => 2-Acyl-sn-glycero-3-phosphoglycerol (n-C14:0) [cytosol]

10. 2-Acyl-sn-glycero-3-phosphoglycerol (n-C14:1) transporter via facilitated diffusion (periplasm) (2AGPG141tipp)
   2-Acyl-sn-glycero-3-phosphoglycerol (n-C14:1) [periplasm] => 2-Acyl-sn-glycero-3-phosphoglycerol (n-C14:1) [cytosol]

11. 2-Acyl-sn-glycero-3-phosphoglycerol (n-C16:0) transporter via facilitated diffusion (periplasm) (2AGPG160tipp)
   2-Acyl-sn-glycero-3-phosphoglycerol (n-C16:0) [periplasm] => 2-Acyl-sn-glycero-3-phosphoglycerol (n-C16:0) [cytosol]

12. 2-Acyl-sn-glycero-3-phosphoglycerol (n-C16:1) transporter via facilitated diffusion (periplasm) (2AGPG161tipp)
   2-Acyl-sn-glycero-3-phosphoglycerol (n-C16:1) [periplasm] => 2-Acyl-sn-glycero-3-phosphoglycerol (n-C16:1) [cytosol]

13. 2-Acyl-sn-glycero-3-phosphoglycerol (n-C18:0) transporter via facilitated diffusion (periplasm) (2AGPG180tipp)
   2-Acyl-sn-glycero-3-phosphoglycerol (n-C18:0) [periplasm] => 2-Acyl-sn-glycero-3-phosphoglycerol (n-C18:0) [cytosol]

14. 2-Acyl-sn-glycero-3-phosphoglycerol (n-C18:1) transporter via facilitated diffusion (periplasm) (2AGPG181tipp)
   2-Acyl-sn-glycero-3-phosphoglycerol (n-C18:1) [periplasm] => 2-Acyl-sn-glycero-3-phosphoglycerol (n-C18:1) [cytosol]

15. Acetate reversible transport via proton symport (periplasm) (ACt2rpp)
   Acetate [periplasm] + H+ [periplasm] <=> Acetate [cytosol] + H+ [cytosol]

16. Adenine transport via proton symport (reversible) (periplasm) (ADEt2rpp)
   Adenine [periplasm] + H+ [periplasm] <=> Adenine [cytosol] + H+ [cytosol]
   Genes: WP_007172809.1

17. Adenosine transport in via proton symport (periplasm) (ADNt2pp)
   Adenosine [periplasm] + H+ [periplasm] <=> Adenosine [cytosol] + H+ [cytosol]
   Genes: WP_007174065.1

18. Arginine/agmatine antiport (periplasm) (ARGAGMt7pp)
   Agmatine [cytosol] + L-Arginine [periplasm] <=> L-Arginine [cytosol] + Agmatine [periplasm]

19. Arsenite transporter via sodium antiport (periplasm) (ASO3t4pp)
   Arsenite [cytosol] + Sodium [periplasm] => Sodium [cytosol] + Arsenite [periplasm]
   Genes: WP_007175215.1

20. L-aspartate transport in via proton symport (periplasm) (ASPt2pp)
   L-Aspartate [periplasm] + H+ [periplasm] => L-Aspartate [cytosol] + H+ [cytosol]

21. Butyrate transport via proton symport, reversible (periplasm) (BUTt2rpp)
   Butyrate (n-C4:0) [periplasm] + H+ [periplasm] <=> Butyrate (n-C4:0) [cytosol] + H+ [cytosol]

22. Choline transport via proton symport (periplasm) (CHLt2pp)
   Choline [periplasm] + H+ [periplasm] => Choline [cytosol] + H+ [cytosol]
   Genes: WP_007174460.1

23. CO2 transporter via diffusion (periplasm) (CO2tpp)
   CO2 [periplasm] <=> CO2 [cytosol]
   Genes: none (spontaneous)

24. Cytidine transport in via proton symport (periplasm) (CYTDt2pp)
   Cytidine [periplasm] + H+ [periplasm] <=> Cytidine [cytosol] + H+ [cytosol]
   Genes: WP_007174065.1

25. Deoxyadenosine transport in via proton symport (periplasm) (DADNt2pp)
   Deoxyadenosine [periplasm] + H+ [periplasm] => Deoxyadenosine [cytosol] + H+ [cytosol]
   Genes: WP_007174065.1

26. D-alanine transport in via proton symport (periplasm) (DALAt2pp)
   D-Alanine [periplasm] + H+ [periplasm] => D-Alanine [cytosol] + H+ [cytosol]

27. Deoxycytidine transport in via proton symport (periplasm) (DCYTt2pp)
   Deoxycytidine [periplasm] + H+ [periplasm] => Deoxycytidine [cytosol] + H+ [cytosol]
   Genes: WP_007174065.1

28. Deoxyguanosine transport in via proton symport (periplasm) (DGSNt2pp)
   Deoxyguanosine [periplasm] + H+ [periplasm] => Deoxyguanosine [cytosol] + H+ [cytosol]
   Genes: WP_007174065.1

29. Deoxyinosine transport in via proton symport (periplasm) (DINSt2pp)
   Deoxyinosine [periplasm] + H+ [periplasm] => Deoxyinosine [cytosol] + H+ [cytosol]
   Genes: WP_007174065.1

30. Deoxyuridine transport in via proton symport (periplasm) (DURIt2pp)
   Deoxyuridine [periplasm] + H+ [periplasm] => Deoxyuridine [cytosol] + H+ [cytosol]
   Genes: WP_007174065.1

31. Ethanol reversible transport via diffusion (periplasm) (ETOHtrpp)
   Ethanol [periplasm] <=> Ethanol [cytosol]
   Genes: none (spontaneous)

32. Fatty-acid--CoA ligase (isovalerate transport via vectoral Co-A coupling) (FACOAL50It2pp)
   ATP [cytosol] + CoA [cytosol] + H+ [periplasm] + 3-Methylbutanoic acid [periplasm] => AMP [cytosol] + H+ [cytosol] + Diphosphate [cytosol] + Isovaleryl-CoA [cytosol]

33. Iron (II) transport via ABC system (GTP) (periplasm) (FE2Gabcpp)
   GTP [cytosol] + H2O [cytosol] + Fe2+ [periplasm] => Fe2+ [cytosol] + GDP [cytosol] + H+ [cytosol] + Phosphate [cytosol]
   Genes: WP_007174633.1

34. Iron (III) transport via ABC system (GTP) (periplasm) (FE3Gabcpp)
   GTP [cytosol] + H2O [cytosol] + Fe3+ [periplasm] => Fe3+ [cytosol] + GDP [cytosol] + H+ [cytosol] + Phosphate [cytosol]
   Genes: WP_007174633.1

35. Enterochelin transport2 via ABC system periplasm (FEENTER2tpp)
   ATP [cytosol] + Enterochelin [cytosol] + H2O [cytosol] => ADP [cytosol] + H+ [cytosol] + Phosphate [cytosol] + Enterochelin [periplasm]
   Genes: WP_007174879.1

36. Formate transport via proton symport (uptake only, periplasm) (FORt2pp)
   Formate [periplasm] + H+ [periplasm] => Formate [cytosol] + H+ [cytosol]

37. D-fructuronate transport via proton symport, reversible (periplasm) (FRUURt2rpp)
   D-Fructuronate [periplasm] + H+ [periplasm] <=> D-Fructuronate [cytosol] + H+ [cytosol]

38. L-fucose transport via proton symport (periplasm) (FUCtpp)
   L-Fucose [periplasm] + H+ [periplasm] <=> L-Fucose [cytosol] + H+ [cytosol]
   Genes: WP_007174332.1 or WP_007174379.1

39. Fumarate transport via proton symport (3 H) (periplasm) (FUMt2_3pp)
   Fumarate [periplasm] + 3 H+ [periplasm] => Fumarate [cytosol] + 3 H+ [cytosol]
   Genes: WP_007174927.1

40. Succinate:fumarate antiporter (periplasm) (SUCFUMtpp)
   Succinate [cytosol] + Fumarate [periplasm] <=> Fumarate [cytosol] + Succinate [periplasm]
   Genes: WP_007174927.1

41. D-galacturonate transport via proton symport, reversible (periplasm) (GALURt2rpp)
   D-Galacturonate [periplasm] + H+ [periplasm] <=> D-Galacturonate [cytosol] + H+ [cytosol]
   Genes: WP_007175110.1

42. D-glucuronate transport via proton symport, reversible (periplasm) (GLCURt2rpp)
   D-Glucuronate [periplasm] + H+ [periplasm] <=> D-Glucuronate [cytosol] + H+ [cytosol]
   Genes: WP_007175110.1

43. Na+/glutamate symport (periplasm) (GLUt4pp)
   L-Glutamate [periplasm] + Sodium [periplasm] => L-Glutamate [cytosol] + Sodium [cytosol]

44. Glycerol-3-phosphate : phosphate antiporter (periplasm) (GLYC3Pt6pp)
   Phosphate [cytosol] + Glycerol 3-phosphate [periplasm] => Glycerol 3-phosphate [cytosol] + Phosphate [periplasm]
   Genes: WP_007173457.1

45. Glycerol transport via channel (periplasm) (GLYCtpp)
   Glycerol [cytosol] <=> Glycerol [periplasm]
   Genes: none (spontaneous)

46. Guanosine transport in via proton symport (periplasm) (GSNt2pp)
   Guanosine [periplasm] + H+ [periplasm] => Guanosine [cytosol] + H+ [cytosol]
   Genes: WP_007174065.1

47. Guanine transport in via proton symport (periplasm) (GUAt2pp)
   Guanine [periplasm] + H+ [periplasm] => Guanine [cytosol] + H+ [cytosol]
   Genes: WP_007172809.1

48. H2O transport via diffusion (periplasm) (H2Otpp)
   H2O [periplasm] <=> H2O [cytosol]
   Genes: none (spontaneous)

49. Hydrogen transport diffusion (periplasm) (H2tpp)
   H2 [periplasm] <=> H2 [cytosol]
   Genes: none (spontaneous)

50. Hexanoate transport via proton symport, reversible (periplasm) (HEXt2rpp)
   H+ [periplasm] + Hexanoate (n-C6:0) [periplasm] <=> H+ [cytosol] + Hexanoate (n-C6:0) [cytosol]

51. Hypoxanthine transport in via proton symport (periplasm) (HXANt2pp)
   H+ [periplasm] + Hypoxanthine [periplasm] => H+ [cytosol] + Hypoxanthine [cytosol]
   Genes: WP_007172809.1

52. L-isoleucine reversible transport via proton symport (periplasm) (ILEt2rpp)
   H+ [periplasm] + L-Isoleucine [periplasm] <=> H+ [cytosol] + L-Isoleucine [cytosol]

53. Na+/myo-inositol symporter (periplasm) (INOSTt4pp)
   Myo-Inositol [periplasm] + Sodium [periplasm] => Myo-Inositol [cytosol] + Sodium [cytosol]
   Genes: WP_007172908.1

54. Inosine transport in via proton symport (periplasm) (INSt2pp)
   H+ [periplasm] + Inosine [periplasm] <=> H+ [cytosol] + Inosine [cytosol]
   Genes: WP_007174065.1

55. KDO(2)-lipid IV A transport via ABC system (periplasm) (K2L4Aabcpp)
   ATP [cytosol] + H2O [cytosol] + KDO(2)-lipid IV(A) [cytosol] => ADP [cytosol] + H+ [cytosol] + Phosphate [cytosol] + KDO(2)-lipid IV(A) [periplasm]
   Genes: WP_007174673.1 or WP_007175327.1

56. L-alanyl-L-glutamate transport in via proton symport (periplasm) (LALALGLUtpp)
   L-alanine-L-glutamate [periplasm] + H+ [periplasm] => L-alanine-L-glutamate [cytosol] + H+ [cytosol]
   Genes: WP_007175346.1

57. Lactose transport via proton aniport (periplasm) (LCTSt3ipp)
   Lactose [cytosol] + H+ [periplasm] => H+ [cytosol] + Lactose [periplasm]
   Genes: WP_007173146.1

58. L-Lyxose transport via proton symport (periplasm) (LYXt2pp)
   H+ [periplasm] + L-Lyxose [periplasm] => H+ [cytosol] + L-Lyxose [cytosol]
   Genes: WP_007173634.1

59. Methanol reversible transport via diffusion (periplasm) (MEOHtrpp)
   Methanol [periplasm] <=> Methanol [cytosol]
   Genes: none (spontaneous)

60. Nitrate transport in via proton symport (periplasm) (NO3t2pp)
   H+ [periplasm] + Nitrate [periplasm] => H+ [cytosol] + Nitrate [cytosol]

61. Phosphatidate transport via ABC system (n-C12:0, periplasm) (PA120abcpp)
   ATP [cytosol] + H2O [cytosol] + 1,2-didodecanoyl-sn-glycerol 3-phosphate [cytosol] => ADP [cytosol] + H+ [cytosol] + Phosphate [cytosol] + 1,2-didodecanoyl-sn-glycerol 3-phosphate [periplasm]
   Genes: WP_007174673.1 or WP_007175327.1

62. Phosphatidate transport via ABC system (n-C14:0, periplasm) (PA140abcpp)
   ATP [cytosol] + H2O [cytosol] + 1,2-ditetradecanoyl-sn-glycerol 3-phosphate [cytosol] => ADP [cytosol] + H+ [cytosol] + Phosphate [cytosol] + 1,2-ditetradecanoyl-sn-glycerol 3-phosphate [periplasm]
   Genes: WP_007174673.1 or WP_007175327.1

63. Phosphatidate transport via ABC system (n-C14:1, periplasm) (PA141abcpp)
   ATP [cytosol] + H2O [cytosol] + 1,2-ditetradec-7-enoyl-sn-glycerol 3-phosphate [cytosol] => ADP [cytosol] + H+ [cytosol] + Phosphate [cytosol] + 1,2-ditetradec-7-enoyl-sn-glycerol 3-phosphate [periplasm]
   Genes: WP_007174673.1 or WP_007175327.1

64. Phosphatidate transport via ABC system (n-C16:0, periplasm) (PA160abcpp)
   ATP [cytosol] + H2O [cytosol] + 1,2-dihexadecanoyl-sn-glycerol 3-phosphate [cytosol] => ADP [cytosol] + H+ [cytosol] + Phosphate [cytosol] + 1,2-dihexadecanoyl-sn-glycerol 3-phosphate [periplasm]
   Genes: WP_007174673.1 or WP_007175327.1

65. Phosphatidate transport via ABC system (n-C16:1, periplasm) (PA161abcpp)
   ATP [cytosol] + H2O [cytosol] + 1,2-dihexadec-9-enoyl-sn-glycerol 3-phosphate [cytosol] => ADP [cytosol] + H+ [cytosol] + Phosphate [cytosol] + 1,2-dihexadec-9-enoyl-sn-glycerol 3-phosphate [periplasm]
   Genes: WP_007174673.1 or WP_007175327.1

66. Phosphatidate transport via ABC system (n-C18:0, periplasm) (PA180abcpp)
   ATP [cytosol] + H2O [cytosol] + 1,2-dioctadecanoyl-sn-glycerol 3-phosphate [cytosol] => ADP [cytosol] + H+ [cytosol] + Phosphate [cytosol] + 1,2-dioctadecanoyl-sn-glycerol 3-phosphate [periplasm]
   Genes: WP_007174673.1 or WP_007175327.1

67. Phosphatidate transport via ABC system (n-C18:1, periplasm) (PA181abcpp)
   ATP [cytosol] + H2O [cytosol] + 1,2-dioctadec-11-enoyl-sn-glycerol 3-phosphate [cytosol] => ADP [cytosol] + H+ [cytosol] + Phosphate [cytosol] + 1,2-dioctadec-11-enoyl-sn-glycerol 3-phosphate [periplasm]
   Genes: WP_007174673.1 or WP_007175327.1

68. Phosphatidylethanolamine transport via ABC system (n-C12:0, periplasm) (PE120abcpp)
   ATP [cytosol] + H2O [cytosol] + Phosphatidylethanolamine (didodecanoyl, n-C12:0) [cytosol] => ADP [cytosol] + H+ [cytosol] + Phosphate [cytosol] + Phosphatidylethanolamine (didodecanoyl, n-C12:0) [periplasm]
   Genes: WP_007174673.1 or WP_007175327.1

69. Phosphatidylethanolamine transport via ABC system (n-C14:0, periplasm) (PE140abcpp)
   ATP [cytosol] + H2O [cytosol] + Phosphatidylethanolamine (ditetradecanoyl, n-C14:0) [cytosol] => ADP [cytosol] + H+ [cytosol] + Phosphate [cytosol] + Phosphatidylethanolamine (ditetradecanoyl, n-C14:0) [periplasm]
   Genes: WP_007174673.1 or WP_007175327.1

70. Phosphatidylethanolamine transport via ABC system (n-C14:1, periplasm) (PE141abcpp)
   ATP [cytosol] + H2O [cytosol] + Phosphatidylethanolamine (ditetradec-7-enoyl, n-C14:1) [cytosol] => ADP [cytosol] + H+ [cytosol] + Phosphate [cytosol] + Phosphatidylethanolamine (ditetradec-7-enoyl, n-C14:1) [periplasm]
   Genes: WP_007174673.1 or WP_007175327.1

71. Phosphatidylethanolamine transport via ABC system (n-C16:0, periplasm) (PE160abcpp)
   ATP [cytosol] + H2O [cytosol] + Phosphatidylethanolamine (dihexadecanoyl, n-C16:0) [cytosol] => ADP [cytosol] + H+ [cytosol] + Phosphate [cytosol] + Phosphatidylethanolamine (dihexadecanoyl, n-C16:0) [periplasm]
   Genes: WP_007174673.1 or WP_007175327.1

72. Phosphatidylethanolamine transport via ABC system (n-C16:1, periplasm) (PE161abcpp)
   ATP [cytosol] + H2O [cytosol] + Phosphatidylethanolamine (dihexadec-9enoyl, n-C16:1) [cytosol] => ADP [cytosol] + H+ [cytosol] + Phosphate [cytosol] + Phosphatidylethanolamine (dihexadec-9enoyl, n-C16:1) [periplasm]
   Genes: WP_007174673.1 or WP_007175327.1

73. Phosphatidylethanolamine transport via ABC system (n-C18:0, periplasm) (PE180abcpp)
   ATP [cytosol] + H2O [cytosol] + Phosphatidylethanolamine (dioctadecanoyl, n-C18:0) [cytosol] => ADP [cytosol] + H+ [cytosol] + Phosphate [cytosol] + Phosphatidylethanolamine (dioctadecanoyl, n-C18:0) [periplasm]
   Genes: WP_007174673.1 or WP_007175327.1

74. Phosphatidylethanolamine transport via ABC system (n-C18:1, periplasm) (PE181abcpp)
   ATP [cytosol] + H2O [cytosol] + Phosphatidylethanolamine (dioctadec-11-enoyl, n-C18:1) [cytosol] => ADP [cytosol] + H+ [cytosol] + Phosphate [cytosol] + Phosphatidylethanolamine (dioctadec-11-enoyl, n-C18:1) [periplasm]
   Genes: WP_007174673.1 or WP_007175327.1

75. Phosphatidylglycerol transport via ABC system (n-C12:0, periplasm) (PG120abcpp)
   ATP [cytosol] + H2O [cytosol] + Phosphatidylglycerol (didodecanoyl, n-C12:0) [cytosol] => ADP [cytosol] + H+ [cytosol] + Phosphate [cytosol] + Phosphatidylglycerol (didodecanoyl, n-C12:0) [periplasm]
   Genes: WP_007174673.1 or WP_007175327.1

76. Phosphatidylglycerol transport via ABC system (n-C14:0, periplasm) (PG140abcpp)
   ATP [cytosol] + H2O [cytosol] + Phosphatidylglycerol (ditetradecanoyl, n-C14:0) [cytosol] => ADP [cytosol] + H+ [cytosol] + Phosphate [cytosol] + Phosphatidylglycerol (ditetradecanoyl, n-C14:0) [periplasm]
   Genes: WP_007174673.1 or WP_007175327.1

77. Phosphatidylglycerol transport via ABC system (n-C14:1, periplasm) (PG141abcpp)
   ATP [cytosol] + H2O [cytosol] + Phosphatidylglycerol (ditetradec-7-enoyl, n-C14:1) [cytosol] => ADP [cytosol] + H+ [cytosol] + Phosphate [cytosol] + Phosphatidylglycerol (ditetradec-7-enoyl, n-C14:1) [periplasm]
   Genes: WP_007174673.1 or WP_007175327.1

78. Phosphatidylglycerol transport via ABC system (n-C16:0, periplasm) (PG160abcpp)
   ATP [cytosol] + H2O [cytosol] + Phosphatidylglycerol (dihexadecanoyl, n-C16:0) [cytosol] => ADP [cytosol] + H+ [cytosol] + Phosphate [cytosol] + Phosphatidylglycerol (dihexadecanoyl, n-C16:0) [periplasm]
   Genes: WP_007174673.1 or WP_007175327.1

79. Phosphatidylglycerol transport via ABC system (n-C16:1, periplasm) (PG161abcpp)
   ATP [cytosol] + H2O [cytosol] + Phosphatidylglycerol (dihexadec-9-enoyl, n-C16:1) [cytosol] => ADP [cytosol] + H+ [cytosol] + Phosphate [cytosol] + Phosphatidylglycerol (dihexadec-9-enoyl, n-C16:1) [periplasm]
   Genes: WP_007174673.1 or WP_007175327.1

80. Phosphatidylglycerol transport via ABC system (n-C18:0, periplasm) (PG180abcpp)
   ATP [cytosol] + H2O [cytosol] + Phosphatidylglycerol (dioctadecanoyl, n-C18:0) [cytosol] => ADP [cytosol] + H+ [cytosol] + Phosphate [cytosol] + Phosphatidylglycerol (dioctadecanoyl, n-C18:0) [periplasm]
   Genes: WP_007174673.1 or WP_007175327.1

81. Phosphatidylglycerol transport via ABC system (n-C18:1, periplasm) (PG181abcpp)
   ATP [cytosol] + H2O [cytosol] + Phosphatidylglycerol (dioctadec-11-enoyl, n-C18:1) [cytosol] => ADP [cytosol] + H+ [cytosol] + Phosphate [cytosol] + Phosphatidylglycerol (dioctadec-11-enoyl, n-C18:1) [periplasm]
   Genes: WP_007174673.1 or WP_007175327.1

82. Phosphatidylglycerophosphate transport via ABC system (n-C12:0, periplasm) (PGP120abcpp)
   ATP [cytosol] + H2O [cytosol] + Phosphatidylglycerophosphate (didodecanoyl, n-C12:0) [cytosol] => ADP [cytosol] + H+ [cytosol] + Phosphate [cytosol] + Phosphatidylglycerophosphate (didodecanoyl, n-C12:0) [periplasm]
   Genes: WP_007174673.1 or WP_007175327.1

83. Phosphatidylglycerophosphate transport via ABC system (n-C14:0, periplasm) (PGP140abcpp)
   ATP [cytosol] + H2O [cytosol] + Phosphatidylglycerophosphate (ditetradecanoyl, n-C14:0) [cytosol] => ADP [cytosol] + H+ [cytosol] + Phosphate [cytosol] + Phosphatidylglycerophosphate (ditetradecanoyl, n-C14:0) [periplasm]
   Genes: WP_007174673.1 or WP_007175327.1

84. Phosphatidylglycerophosphate transport via ABC system (n-C14:1, periplasm) (PGP141abcpp)
   ATP [cytosol] + H2O [cytosol] + Phosphatidylglycerophosphate (ditetradec-7-enoyl, n-C14:1) [cytosol] => ADP [cytosol] + H+ [cytosol] + Phosphate [cytosol] + Phosphatidylglycerophosphate (ditetradec-7-enoyl, n-C14:1) [periplasm]
   Genes: WP_007174673.1 or WP_007175327.1

85. Phosphatidylglycerophosphate transport via ABC system (n-C16:0, periplasm) (PGP160abcpp)
   ATP [cytosol] + H2O [cytosol] + Phosphatidylglycerophosphate (dihexadecanoyl, n-C16:0) [cytosol] => ADP [cytosol] + H+ [cytosol] + Phosphate [cytosol] + Phosphatidylglycerophosphate (dihexadecanoyl, n-C16:0) [periplasm]
   Genes: WP_007174673.1 or WP_007175327.1

86. Phosphatidylglycerophosphate transport via ABC system (n-C16:1, periplasm) (PGP161abcpp)
   ATP [cytosol] + H2O [cytosol] + Phosphatidylglycerophosphate (dihexadec-9-enoyl, n-C16:1) [cytosol] => ADP [cytosol] + H+ [cytosol] + Phosphate [cytosol] + Phosphatidylglycerophosphate (dihexadec-9-enoyl, n-C16:1) [periplasm]
   Genes: WP_007174673.1 or WP_007175327.1

87. Phosphatidylglycerophosphate transport via ABC system (n-C18:0, periplasm) (PGP180abcpp)
   ATP [cytosol] + H2O [cytosol] + Phosphatidylglycerophosphate (dioctadecanoyl, n-C18:0) [cytosol] => ADP [cytosol] + H+ [cytosol] + Phosphate [cytosol] + Phosphatidylglycerophosphate (dioctadecanoyl, n-C18:0) [periplasm]
   Genes: WP_007174673.1 or WP_007175327.1

88. Phosphatidylglycerophosphate transport via ABC system (n-C18:1, periplasm) (PGP181abcpp)
   ATP [cytosol] + H2O [cytosol] + Phosphatidylglycerophosphate (dioctadec-11-enoyl, n-C18:1) [cytosol] => ADP [cytosol] + H+ [cytosol] + Phosphate [cytosol] + Phosphatidylglycerophosphate (dioctadec-11-enoyl, n-C18:1) [periplasm]
   Genes: WP_007174673.1 or WP_007175327.1

89. Phosphate transport in via three Na+ symporter (periplasm) (PIt7ipp)
   3 Sodium [periplasm] + Phosphate [periplasm] => 3 Sodium [cytosol] + Phosphate [cytosol]
   Genes: WP_007174729.1

90. Inorganic diphosphatase (one proton translocation) (periplasm) (PPA_1pp), EC 3.6.1.1
   H2O [cytosol] + Diphosphate [cytosol] => 2 Phosphate [cytosol] + H+ [periplasm]
   Genes: WP_007173393.1

91. Na+/Propionate symporter (periplasm) (PPAt4pp)
   Sodium [periplasm] + Propionate (n-C3:0) [periplasm] => Sodium [cytosol] + Propionate (n-C3:0) [cytosol]

92. L-Prolinylglycine (Pro-Gly) transport via ABC system (periplasm) (PROGLYabcpp)
   ATP [cytosol] + H2O [cytosol] + L-Prolinylglycine [periplasm] => ADP [cytosol] + H+ [cytosol] + Phosphate [cytosol] + L-Prolinylglycine [cytosol]

93. Pyruvate reversible transport via proton symport (periplasm) (PYRt2rpp)
   H+ [periplasm] + Pyruvate [periplasm] <=> H+ [cytosol] + Pyruvate [cytosol]

94. D-ribose transport via ABC system (periplasm) (RIBabcpp), EC 3.6.3.17
   ATP [cytosol] + H2O [cytosol] + D-Ribose [periplasm] => ADP [cytosol] + H+ [cytosol] + Phosphate [cytosol] + D-Ribose [cytosol]
   Genes: WP_007175301.1

95. Salmochelin S4 transport via ABC system periplasm (SALCHS4abcpp)
   ATP [cytosol] + H2O [cytosol] + Salmochelin-S4 [cytosol] => ADP [cytosol] + H+ [cytosol] + Phosphate [cytosol] + Salmochelin-S4 [periplasm]
   Genes: WP_007174879.1

96. D Tartrate facilitated transport periplasm (TARTRDtpp)
   D-tartrate [periplasm] <=> D-tartrate [cytosol]

97. Thymidine transport in via proton symport (periplasm) (THMDt2pp)
   H+ [periplasm] + Thymidine [periplasm] <=> H+ [cytosol] + Thymidine [cytosol]
   Genes: WP_007174065.1

98. Toluene transport via diffusion (TOLtpp)
   Toluene [periplasm] <=> Toluene [cytosol]

99. Urea transport via facilitate diffusion (periplasm) (UREAtpp)
   Urea [periplasm] <=> Urea [cytosol]
   Genes: WP_007175293.1

100. Uridine transport in via proton symport (periplasm) (URIt2pp)
   H+ [periplasm] + Uridine [periplasm] <=> H+ [cytosol] + Uridine [cytosol]
   Genes: WP_007174065.1

101. L-valine reversible transport via proton symport (periplasm) (VALt2rpp)
   H+ [periplasm] + L-Valine [periplasm] <=> H+ [cytosol] + L-Valine [cytosol]

102. Xanthosine transport via proton symport (periplasm) (XTSNt2rpp)
   H+ [periplasm] + Xanthosine [periplasm] <=> H+ [cytosol] + Xanthosine [cytosol]
   Genes: WP_007174065.1

103. D-xylose transport in via proton symport (periplasm) (XYLt2pp)
   H+ [periplasm] + D-Xylose [periplasm] => H+ [cytosol] + D-Xylose [cytosol]
   Genes: WP_007173121.1 or WP_007173588.1

104. L-arabinose transport via proton symport (periplasm) (ARBt2rpp)
   L-Arabinose [periplasm] + H+ [periplasm] <=> L-Arabinose [cytosol] + H+ [cytosol]

105. L-arabinose transport via proton antiport (periplasm) (ARBt3ipp)
   L-Arabinose [cytosol] + H+ [periplasm] => H+ [cytosol] + L-Arabinose [periplasm]
   Genes: WP_007173146.1

106. Arsenate reversible transport via symport (periplasm) (ASO4rt2rpp)
   H+ [periplasm] + Arsenate [periplasm] <=> Arsenate [cytosol] + H+ [cytosol]

107. Arsenate transporter via sodium antiport (periplasm) (ASO4t4pp)
   Arsenate [cytosol] + Sodium [periplasm] => Sodium [cytosol] + Arsenate [periplasm]
   Genes: WP_007175215.1

108. Chromate transport via ABC system (periplasm) (CRO4abcpp)
   ATP [cytosol] + H2O [cytosol] + Chromate [periplasm] => ADP [cytosol] + H+ [cytosol] + Phosphate [cytosol] + Chromate [cytosol]

109. Chromate transport out via proton antiport (cytoplasm to periplasm) (CRO4t3pp)
   H+ [periplasm] + Chromate [cytosol] => H+ [cytosol] + Chromate [periplasm]
   Genes: WP_007174890.1 and WP_007174891.1

110. L-cysteine uptake via ABC system (periplasm) (CYSabcpp), EC 3.6.3.21
   ATP [cytosol] + H2O [cytosol] + L-Cysteine [periplasm] => ADP [cytosol] + L-Cysteine [cytosol] + H+ [cytosol] + Phosphate [cytosol]

111. L-cysteine export via facilitated transport (CYStpp)
   L-Cysteine [cytosol] => L-Cysteine [periplasm]
   Genes: WP_007172838.1

112. D-arabinose transport via proton symport (periplasm) (DARBt2rpp)
   H+ [periplasm] + D Arabinose [periplasm] => H+ [cytosol] + D Arabinose [cytosol]

113. D-arabinose transport via proton antiport (periplasm) (DARBt3ipp)
   H+ [periplasm] + D Arabinose [cytosol] => H+ [cytosol] + D Arabinose [periplasm]
   Genes: WP_007174905.1

114. Indole transport via proton symport, irreversible (periplasm) (INDOLEt2pp)
   H+ [cytosol] + Indole [cytosol] => H+ [periplasm] + Indole [periplasm]
   Genes: WP_007174364.1

115. Indole transport via proton symport, reversible (periplasm) (INDOLEt2rpp)
   H+ [periplasm] + Indole [periplasm] <=> H+ [cytosol] + Indole [cytosol]

116. Melibiose transport in via symport (periplasm) (MELIBt2pp)
   H+ [periplasm] + Melibiose [periplasm] => H+ [cytosol] + Melibiose [cytosol]

117. Melibiose transport in via antiport (periplasm) (MELIBt3ipp)
   Melibiose [cytosol] + H+ [periplasm] => H+ [cytosol] + Melibiose [periplasm]
   Genes: WP_007173146.1

Genes: WP_007172809.1, WP_007174065.1, WP_007173146.1, WP_007175215.1, WP_007174460.1, WP_007174890.1, WP_007174891.1, WP_007172838.1, WP_007174905.1, WP_007174633.1, WP_007174879.1, WP_007174332.1, WP_007174379.1, WP_007174927.1, WP_007175110.1, WP_007173457.1, WP_007174364.1, WP_007172908.1, WP_007174673.1, WP_007175327.1, WP_007175346.1, WP_007173634.1, WP_007174729.1, WP_007173393.1, WP_007175301.1, WP_007175293.1, WP_007173121.1, WP_007173588.1